AGORA2 Escherichia coli KTE146: Purine synthesis
Organism: Escherichia coli KTE146
13 reactions and 14 genes.

1. adenylsuccinate lyase (ADSL1r), EC 4.3.2.2
   N6-(1,2-Dicarboxyethyl)-AMP ⇌ AMP + Fumarate  (cytosol)
   Genes: (A311_RS15395 or WP_000423742.1) or (WP_000423742.1 or A311_RS15395)
   Rhea 16856; KEGG R01083; MetaNetX MNXR95493

2. adenylosuccinate lyase (ADSL2r), EC 4.3.2.2
   (S)-2-[5-Amino-1-(5-phospho-D-ribosyl)imidazole-4-carboxamido]succinate ⇌ 5-Amino-1-(5-Phospho-D-ribosyl)imidazole-4-carboxamide + Fumarate  (cytosol)
   Genes: (WP_000423742.1 or A311_RS15395) or (A311_RS15395 or WP_000423742.1)
   MetaNetX MNXR95494

3. Phosphoribosylaminoimidazolecarboxamide Formyltransferase (AICART), EC 2.1.2.3
   10-Formyltetrahydrofolate + 5-Amino-1-(5-Phospho-D-ribosyl)imidazole-4-carboxamide ⇌ 5-Formamido-1-(5-phospho-D-ribosyl)imidazole-4-carboxamide + 5,6,7,8-Tetrahydrofolate  (cytosol)
   Genes: 1182725.3.33_12.peg
   Rhea 22195; KEGG R04560; MetaNetX MNXR95639

4. IMP Cyclohydrolase (IMPC), EC 2.1.2.3, 3.5.4.10
   H2O + IMP ⇌ 5-Formamido-1-(5-phospho-D-ribosyl)imidazole-4-carboxamide  (cytosol)
   Genes: 1182725.3.33_12.peg
   Rhea 18448; KEGG R01127; MetaNetX MNXR100783

5. Glutamine Phosphoribosyldiphosphate Amidotransferase (GLUPRT), EC 2.4.2.14
   L-glutamine + H2O + 5-Phospho-alpha-D-ribose 1-diphosphate → L-glutamate + Diphosphate + 5-Phospho-beta-D-ribosylamine  (cytosol)
   Genes: 1182725.3.3024.peg
   Rhea 14908; KEGG R01072; MetaNetX MNXR100287

6. phosphoribosylglycinamide synthetase (PRAGS), EC 6.3.4.13
   ATP + Glycine + 5-Phospho-beta-D-ribosylamine → ADP + N1-(5-Phospho-D-ribosyl)glycinamide + H+ + phosphate  (cytosol)
   Genes: 1182725.3.32.peg
   MetaNetX MNXR69784

7. phosphoribosylglycinamide formyltransferase, irreversible (GARFTi), EC 2.1.2.2
   10-Formyltetrahydrofolate + N1-(5-Phospho-D-ribosyl)glycinamide → N2-Formyl-N1-(5-phospho-D-ribosyl)glycinamide + H+ + 5,6,7,8-Tetrahydrofolate  (cytosol)
   Genes: 1182725.3.2542_4.peg or 1182725.3.3241_3.peg
   MetaNetX MNXR2551

8. Phosphoribosylformylglycinamidine Synthase (PRFGS), EC 6.3.5.3
   ATP + N2-Formyl-N1-(5-phospho-D-ribosyl)glycinamide + L-glutamine + H2O → ADP + 2-(Formamido)-N1-(5-phospho-D-ribosyl)acetamidine + L-glutamate + H+ + phosphate  (cytosol)
   Genes: 1182725.3.3307_5_6.peg or 1182725.3.3307_5_6.peg
   MetaNetX MNXR103165

9. phosphoribosylaminoimidazole synthase (PRAIS), EC 6.3.3.1
   ATP + 2-(Formamido)-N1-(5-phospho-D-ribosyl)acetamidine → ADP + 5-amino-1-(5-phospho-D-ribosyl)imidazole + 2 H+ + phosphate  (cytosol)
   Genes: 1182725.3.3240_8.peg
   MetaNetX MNXR103157

10. Phosphoribosylaminoimidazole carboxylase (AIRC4), EC 4.1.1.21
   5-amino-1-(5-phospho-D-ribosyl)imidazole + ATP + Bicarbonate → 5-amino-1-(5-phospho-D-ribosyl)imidazole-4-carboxylate + ADP + H+ + phosphate  (cytosol)
   Genes: 1182725.3.1119_9.peg
   MetaNetX MNXR79878

11. phosphoribosylaminoimidazolesuccinocarboxamide synthase (PRASCSi), EC 6.3.2.6
   5-amino-1-(5-phospho-D-ribosyl)imidazole-4-carboxylate + L-aspartate + ATP → (S)-2-[5-Amino-1-(5-phospho-D-ribosyl)imidazole-4-carboxamido]succinate + ADP + H+ + phosphate  (cytosol)
   Genes: 1182725.3.3216_10.peg
   MetaNetX MNXR103158

12. GAR transformylase-T (GART), EC 2.1.2.-
   ATP + Formate + N1-(5-Phospho-D-ribosyl)glycinamide → ADP + N2-Formyl-N1-(5-phospho-D-ribosyl)glycinamide + H+ + phosphate  (cytosol)
   Genes: A311_RS12000 or WP_001602723.1
   MetaNetX MNXR2552

13. Insosine Kinase (INSK), EC 2.7.1.73
   ATP + Inosine → ADP + H+ + IMP  (cytosol)
   Genes: A311_RS18980
   Rhea 21143; KEGG R01131; MetaNetX MNXR100845

Genes: A311_RS15395, WP_000423742.1, 1182725.3.33_12.peg, 1182725.3.1119_9.peg, 1182725.3.2542_4.peg, 1182725.3.3241_3.peg, A311_RS12000, WP_001602723.1, 1182725.3.3024.peg, A311_RS18980, 1182725.3.32.peg, 1182725.3.3240_8.peg, 1182725.3.3216_10.peg, 1182725.3.3307_5_6.peg